Clostridium beijerincki beijerinckii NCIMB 8052 (ModelSEED/ProjectNotebooks): Thiamine metabolism
Organism: an organism or community that the file does not name
8 reactions and 8 genes.
The model file names no subsystems; reactions are grouped by the subsystem or pathway that their identifiers have in BiGG, VMH, KEGG or MetaCyc, so a group may be only a fragment of its pathway.

reaction | equation | compartment | EC | gene rule | PMID
rxn00440: ATP:thiamin pyrophosphotransferase | ATP + Thiamin ⇌ TPP + AMP | cytosol | 2.7.6.2 | peg_1146 | -
rxn00438: ATP:thiamin-phosphate phosphotransferase | ATP + Thiamine phosphate ⇌ TPP + ADP | cytosol | 2.7.4.16 | peg_353 | -
rxn01537: Thiamin hydrolase | H2O + Thiamin ⇌ H+ + Toxopyrimidine + 4-Methyl-5--2-hydroxyethyl-thiazole | cytosol | 3.5.99.2 | peg_2065 | -
rxn02484: ATP:4-amino-5-hydroxymethyl-2-methylpyrimidine 5-phosphotransferase | Toxopyrimidine + ATP ⇌ ADP + 4-Amino-5-phosphomethyl-2-methylpyrimidine | cytosol | 2.7.1.49 | peg_4409 | -
rxn03108: ATP:4-amino-2-methyl-5-phosphomethylpyrimidine phosphotransferase | ATP + 4-Amino-5-phosphomethyl-2-methylpyrimidine ⇌ 4-Amino-2-methyl-5-diphosphomethylpyrimidine + ADP | cytosol | 2.7.4.7 | peg_4409 | -
rxn02305: 2-Methyl-4-amino-5-hydroxymethylpyrimidine-diphosphate:4-methyl-5- | H+ + 4-Methyl-5--2-phosphoethyl-thiazole + 4-Amino-2-methyl-5-diphosphomethylpyrimidine ⇌ Thiamine phosphate + PPi | cytosol | 2.5.1.3 | peg_4406 or peg_645 | -
rxn03075: ATP:4-methyl-5-(2-hydroxyethyl)-thiazole 2-phosphotransferase | ATP + 4-Methyl-5--2-hydroxyethyl-thiazole ⇌ 4-Methyl-5--2-phosphoethyl-thiazole + ADP | cytosol | 2.7.1.50 | peg_4407 | -
rxn03909: 1-Deoxy-D-xylulose-5-phosphate pyruvate-lyase (carboxylating) | H+ + Glyceraldehyde3-phosphate + Pyruvate → CO2 + 1-deoxy-D-xylulose5-phosphate | cytosol | 2.2.1.7 | peg_1688 | -